EMBL GEMs Ureibacillus thermosphaericus str Thermo BF: Fatty acid activation
Organism: Ureibacillus thermosphaericus str Thermo BF
3 reactions and 3 genes.
The model file names no subsystems; reactions are grouped by the subsystem or pathway that their identifiers have in BiGG, VMH, KEGG or MetaCyc, so a group may be only a fragment of its pathway.

1. Fatty acid  CoA ligase  hexadecanoate (FACOAL160), EC 6.2.1.3
   ATP + CoA + Hexadecanoate (n-C16:0) → AMP + Palmitoyl-CoA (n-C16:0CoA) + Diphosphate  (cytosol)
   Genes: WP_016837190.1 or WP_016838719.1 or WP_016839340.1

2. Fatty acid  CoA ligase  hexadecenoate (FACOAL161)
   ATP + CoA + Hexadecenoate (n-C16:1) → AMP + Hexadecenoyl-CoA (n-C16:1CoA) + Diphosphate  (cytosol)
   Genes: WP_016837190.1 or WP_016838719.1 or WP_016839340.1

3. Fatty acid  CoA ligase  octadecenoate (FACOAL181)
   ATP + CoA + Octadecenoate (n-C18:1) → AMP + Octadecenoyl-CoA (n-C18:1CoA) + Diphosphate  (cytosol)
   Genes: WP_016837190.1 or WP_016838719.1 or WP_016839340.1

Genes: WP_016837190.1, WP_016838719.1, WP_016839340.1